AGORA2 Bacillus cereus TIAC219: Nucleotide interconversion
Organism: Bacillus cereus TIAC219
79 reactions and 86 genes.

reaction | equation | compartment | EC | gene rule | PMID
23PDE2: 2,3-Cyclic UMP 3-nucleotidohydrolase | 2,3-cyclic UMP(1-) + Water => 3-UMP(2-) + proton | cytosol | 3.1.4.16 | IAY_RS03980 or IAY_RS06450 or WP_000437463.1 or IAY_RS22745 or WP_000748640.1 | -
23PDE4: 2,3-Cyclic CMP 3-nucleotidohydrolase | 2,3-Cyclic CMP + Water => 3-cmp + proton | cytosol | 3.1.4.16 | IAY_RS06450 or WP_000437463.1 or IAY_RS03980 or WP_000748640.1 or IAY_RS22745 | -
23PDE7: 2,3-Cyclic AMP 3-nucleotidohydrolase | 2,3-Cyclic AMP + Water => 3-AMP(2-) + proton | cytosol | 3.1.4.16 | WP_000748640.1 or IAY_RS22745 or WP_000437463.1 or IAY_RS06450 or IAY_RS03980 | -
23PDE9: 2,3-Cyclic GMP 3-nucleotidohydrolase | 2,3-Cyclic GMP + Water => 3-GMP + proton | cytosol | 3.1.4.16 | IAY_RS22745 or WP_000748640.1 or IAY_RS06450 or WP_000437463.1 or IAY_RS03980 | -
ADK1: Adenylate Kinase | AMP + ATP <=> 2 ADP | cytosol | 2.7.4.3 | 718222.3.6401_17.peg | -
ADK2: adenylate kinase (Inorganic triphosphate) | AMP + triphosphate(5-) <=> ADP + Diphosphate | cytosol | 2.7.4.3 | WP_001048995.1 or WP_000552024.1 or IAY_RS11480 | -
ADK3: Adentylate Kinase (GTP) | AMP + GTP <=> ADP + GDP | cytosol | 2.7.4.10, 2.7.4.4 | 718222.3.6401_17.peg | -
ADNCYC: Adenylate Cyclase | ATP => 3,5-cyclic AMP(1-) + Diphosphate | cytosol | 4.6.1.1 | IAY_RS16930 or IAY_RS16930 | -
ADPRDP: ADPribose Diphosphatase | ADPribose + Water => AMP + 2 proton + alpha-D-Ribose 5-phosphate | cytosol | 3.6.1.13 | WP_000153595.1 or IAY_RS06310 or WP_000067931.1 | -
BPNT: 3, 5-Bisphosphate Nucleotidase | Water + adenosine 3,5-bismonophosphate(4-) => AMP + hydrogenphosphate | cytosol | 3.1.3.7, 3.1.3.97 | - | -
CYTDK1: ATPcytidine 5-Phosphotransferase | ATP + Cytidine => ADP + CMP + proton | cytosol | 2.7.1.213, 2.7.1.48 | IAY_RS07720 or (WP_001080542.1 or WP_000537080.1 or IAY_RS00660 or WP_000106089.1 or IAY_RS01515 or IAY_RS00910) | -
CYTDK2: cytidine kinase (GTP) | Cytidine + GTP => CMP + GDP + proton | cytosol | 2.7.1.213, 2.7.1.48 | IAY_RS07720 or (IAY_RS00660 or WP_000537080.1 or WP_001080542.1 or IAY_RS00910 or WP_000106089.1 or IAY_RS01515) | -
CYTK1: Cytidylate Kinase (CMP) | ATP + CMP <=> ADP + CDP | cytosol | 2.7.4.14, 2.7.4.25 | IAY_RS15490 or WP_000361254.1 | -
ADK5: adenylate kinase (CTP) | AMP + CTP <=> ADP + CDP | cytosol | - | 718222.3.6401_17.peg | -
NDPK3: Nucleoside-Diphosphate Kinase (ATP:CDP) | ATP + CDP <=> ADP + CTP | cytosol | 2.7.4.6 | IAY_RS15400 or WP_000415883.1 | -
RNTR3: ribonucleoside-triphosphate reductase (CTP) | CTP + Reduced thioredoxin => dCTP + Water + Oxidized thioredoxin | cytosol | 1.17.4.2 | IAY_RS03575 or WP_000940082.1 | -
ADK8: adenylate kinase (dCTP) | AMP + dCTP <=> ADP + dCDP | cytosol | - | 718222.3.6401_17.peg | -
CYTK2: Cytidylate Kinase (dCMP) | ATP + dCMP <=> ADP + dCDP | cytosol | 2.7.4.13, 2.7.4.14, 2.7.4.25 | WP_000361254.1 or IAY_RS15490 | -
NDPK7: Nucleoside-Diphosphate Kinase (ATP:dCDP) | ATP + dCDP <=> ADP + dCTP | cytosol | 2.7.4.6 | IAY_RS15400 or WP_000415883.1 | -
RNDR3: Ribonucleoside-Diphosphate Reductase (CDP) | CDP + Reduced thioredoxin => dCDP + Water + Oxidized thioredoxin | cytosol | 1.17.4.1 | IAY_RS16200 and unknown gene and IAY_RS16195 | -
DURIK1: Deoxyuridine Kinase (ATP:Deoxyuridine) | ATP + Deoxyuridine => ADP + dUMP + proton | cytosol | 2.7.1.145, 2.7.1.21 | (WP_000280851.1 or IAY_RS25185 or WP_001274618.1 or IAY_RS10995) or WP_000380490.1 | -
TMDS: Thymidylate Synthase | dUMP + 5,10-Methylenetetrahydrofolate => 7,8-Dihydrofolate + dTMP | cytosol | 2.1.1.45 | 718222.3.3130_20.peg | -
DTMPK: DTMP Kinase | ATP + dTMP => ADP + dTDP | cytosol | 2.7.4.12, 2.7.4.13, 2.7.4.9 | IAY_RS24235 or WP_000677218.1 | -
ADK10: adenylate kinase (dTTP) | AMP + dTTP <=> ADP + dTDP | cytosol | - | 718222.3.6401_17.peg | -
NDPK4: Nucleoside-Diphosphate Kinase (ATP:dTDP) | ATP + dTDP <=> ADP + dTTP | cytosol | 2.7.4.6 | IAY_RS15400 or WP_000415883.1 | -
URIDK3: ATP:dUMP Phosphotransferase | ATP + dUMP <=> ADP + dUDP | cytosol | 3.2.1.18 | WP_001257742.1 or IAY_RS05175 | -
ADK11: adenylate kinase (dUTP) | AMP + dUTP <=> ADP + dUDP | cytosol | - | 718222.3.6401_17.peg | -
NDPK6: Nucleoside-Diphosphate Kinase (ATP:dUDP) | ATP + dUDP <=> ADP + dUTP | cytosol | 2.7.4.6 | IAY_RS15400 or WP_000415883.1 | -
DURIPP: Deoxyuridine Phosphorylase | Deoxyuridine + hydrogenphosphate <=> 2-Deoxy-D-ribose 1-phosphate + uracil | cytosol | 2.4.2.1, 2.4.2.2, 2.4.2.3, 2.4.2.4 | (IAY_RS15655 or IAY_RS32335 or IAY_RS06270) or (IAY_RS13610 or WP_001243070.1 or IAY_RS06265 or WP_001983022.1) or (WP_001078446.1 or WP_000110707.1) | -
INSH: Inosine hydrolase | Water + Inosine => Hypoxanthine + D-ribose | cytosol | 3.2.2.8 | (IAY_RS31495 or IAY_RS21045 or IAY_RS00115 or WP_001125039.1 or IAY_RS03300 or WP_001223689.1 or IAY_RS22460 or IAY_RS00960) or WP_001114470.1 | -
HXAND: hypoxanthine dehydrogenase | Water + Hypoxanthine + Nicotinamide adenine dinucleotide => proton + Nicotinamide adenine dinucleotide - reduced + Xanthine | cytosol | 1.17.1.4 | IAY_RS10100 or IAY_RS10105 or IAY_RS10110 | -
PUNP7: Purine-Nucleoside Phosphorylase (Xanthosine) | hydrogenphosphate + xanthosine <=> alpha-D-Ribose 1-phosphate + Xanthine | cytosol | 2.4.2.-, 2.4.2.1 | (IAY_RS15655 or IAY_RS06270 or IAY_RS32335) or (WP_000110707.1 or WP_001078446.1) | -
PUNP1: Purine-Nucleoside Phosphorylase (Adenosine) | Adenosine + hydrogenphosphate <=> Adenine + alpha-D-Ribose 1-phosphate | cytosol | 2.4.2.1 | (IAY_RS15655 or IAY_RS32335 or IAY_RS06270) or (WP_001078446.1 or WP_000110707.1) | -
ADD: adenine deaminase | Adenine + Water + proton => Hypoxanthine + Ammonium | cytosol | 3.5.4.2 | IAY_RS00730 or WP_000531324.1 | -
r0395: Hypoxanthine:Oxygen Oxidoreductase | Water + Hypoxanthine + O2 => Hydrogen peroxide + Xanthine | cytosol | 1.17.3.2 | WP_000940082.1 | -
NDPK1: Nucleoside-Diphosphate Kinase (ATP:GDP) | ATP + GDP <=> ADP + GTP | cytosol | 2.7.4.6 | IAY_RS15400 or WP_000415883.1 | -
NDPK10: Nucleoside-Diphosphate Kinase (ATP:DIDP) | ATP + dIDP <=> ADP + dITP(4-) | cytosol | 2.7.4.6 | WP_000415883.1 | -
NDPK2: Nucleoside-Diphosphate Kinase (ATP:UDP) | ATP + UDP <=> ADP + UTP | cytosol | 2.7.4.6 | 718222.3.2315_16.peg | -
CTPS1: CTP Synthase (NH3) | ATP + Ammonium + UTP => ADP + CTP + 2 proton + hydrogenphosphate | cytosol | 6.3.4.2 | (WP_000853597.1 or IAY_RS25145) or (IAY_RS27120 or WP_000412339.1) | -
CYTDK4: UTPcytidine 5-phosphotransferase | Cytidine + UTP => CMP + proton + UDP | cytosol | 2.7.1.48 | IAY_RS07720 or (WP_001080542.1 or WP_000537080.1 or IAY_RS00660 or WP_000106089.1 or IAY_RS01515 or IAY_RS00910) | -
RNTR4: ribonucleoside-triphosphate reductase (UTP) | Reduced thioredoxin + UTP => dUTP + Water + Oxidized thioredoxin | cytosol | 1.17.4.2 | IAY_RS03575 or WP_000940082.1 | -
UTPATPT: Uridine triphosphate:AMP phosphotransferase | AMP + UTP <=> ADP + UDP | cytosol | 2.7.4.10 | 718222.3.6401_17.peg | -
NPPH: ATP:nucleoside-phosphate phosphotransferase | ATP + Nucleoside phosphate <=> ADP + Nucleoside diphosphate | cytosol | - | IAY_RS05175 or WP_001257742.1 | -
NTPPH: NTP phosphohydrolase | Water + Nucleoside triphosphate <=> proton + Nucleoside diphosphate + hydrogenphosphate | cytosol | - | WP_000815946.1 | -
NTD7: 5-Nucleotidase (AMP) | AMP + Water => Adenosine + hydrogenphosphate | cytosol | 3.1.3.5 | IAY_RS06340 or IAY_RS01355 | -
ADNK1: Adenosine Kinase | Adenosine + ATP => ADP + AMP + proton | cytosol | 2.7.1.20, 2.7.1.74 | IAY_RS26890 or WP_000219323.1 | -
PPGPPDP: guanosine-3,5-bis(diphosphate) 3-diphosphatase | Water + Guanosine 3,5-bis(diphosphate) => GDP + Diphosphate | cytosol | 3.1.7.2 | IAY_RS29490 | -
RNDR1: Ribonucleoside-Diphosphate Reductase (ADP) | ADP + Reduced thioredoxin => dADP + Water + Oxidized thioredoxin | cytosol | 1.17.4.1 | IAY_RS16200 and unknown gene and IAY_RS16195 | -
ADK7: adenylate kinase (dATP) | AMP + dATP <=> ADP + dADP | cytosol | - | 718222.3.6401_17.peg | -
GK2: guanylate kinase (GMPdATP) | dATP + GMP <=> dADP + GDP | cytosol | 2.7.4.8 | WP_001257742.1 or IAY_RS05175 | -
NDPK8: Nucleoside-Diphosphate Kinase (ATP:dADP) | ATP + dADP <=> ADP + dATP | cytosol | 2.7.4.6 | IAY_RS15400 or WP_000415883.1 | -
r0345: ATP:AMP Phosphotransferase Ec:2.7.4.11 | ATP + dAMP(2-) <=> ADP + dADP | cytosol | 2.7.4.11 | WP_000552024.1 or WP_001048995.1 or IAY_RS11480 | -
RNDR2: Ribonucleoside-Diphosphate Reductase (GDP) | GDP + Reduced thioredoxin => dGDP + Water + Oxidized thioredoxin | cytosol | 1.17.4.1 | unknown gene and IAY_RS16200 and IAY_RS16195 | -
ADK9: adenylate kinase (dGTP) | AMP + dGTP <=> ADP + dGDP | cytosol | - | 718222.3.6401_17.peg | -
DGK1: Deoxyguanylate Kinase (dGMP:ATP) | ATP + dGMP <=> ADP + dGDP | cytosol | 2.7.4.12, 2.7.4.13, 2.7.4.8 | (WP_001257742.1 or IAY_RS05175) or (WP_001257742.1 or IAY_RS05175) | -
NDPK5: Nucleoside-Diphosphate Kinase (ATP:dGDP) | ATP + dGDP <=> ADP + dGTP | cytosol | 2.7.4.6 | IAY_RS15400 or WP_000415883.1 | -
RNDR4: Ribonucleoside-Diphosphate Reductase (UDP) | Reduced thioredoxin + UDP => dUDP + Water + Oxidized thioredoxin | cytosol | 1.17.4.1 | IAY_RS16195 and IAY_RS16200 and unknown gene | -
RNTR1: ribonucleoside-triphosphate reductase (ATP) | ATP + Reduced thioredoxin => dATP + Water + Oxidized thioredoxin | cytosol | 1.17.4.2 | IAY_RS03575 or WP_000940082.1 | -
RNTR2: ribonucleoside-triphosphate reductase (GTP) | GTP + Reduced thioredoxin => dGTP + Water + Oxidized thioredoxin | cytosol | 1.17.4.2 | IAY_RS03575 or WP_000940082.1 | -
SADT: Sulfate Adenylyltransferase | ATP + proton + sulfate => 5-adenylyl sulfate(2-) + Diphosphate | cytosol | 2.7.7.4 | 718222.3.3058_11.peg or 718222.3.3060_4.peg | -
ADSK: Adenylyl-Sulfate Kinase | 5-adenylyl sulfate(2-) + ATP => ADP + proton + Phosphoadenosine phosphosulfate | cytosol | 2.7.1.25 | 718222.3.2407.peg | -
TMDK1: Thymidine Kinase (ATP:Thymidine) | ATP + Thymidine => ADP + dTMP + proton | cytosol | 2.7.1.145, 2.7.1.21 | (IAY_RS10995 or WP_001274618.1 or IAY_RS25185 or WP_000280851.1) or WP_000380490.1 | -
UMPK: UMP Kinase | ATP + UMP <=> ADP + UDP | cytosol | 2.7.4.14, 2.7.4.22, 2.7.4.4 | (IAY_RS11480 or WP_001048995.1 or WP_000552024.1) or (WP_001257742.1 or IAY_RS05175) | -
ADSS: Adenylosuccinate Synthase | L-aspartate + GTP + IMP => N6-(1,2-Dicarboxyethyl)-AMP + GDP + 2 proton + hydrogenphosphate | cytosol | 6.3.4.4 | 718222.3.3934.peg | -
CYTDK3: ITPcytidine 5-phosphotransferase | Cytidine + ITP(3-) => CMP + proton + IDP(3-) | cytosol | 2.7.4.14 | IAY_RS15490 or WP_000361254.1 | -
NDPK9: Nucleoside-Diphosphate Kinase (ATP:IDP) | ATP + IDP(3-) <=> ADP + ITP(3-) | cytosol | 2.7.4.6 | IAY_RS15400 or WP_000415883.1 | -
DADNK: Deoxyadenosine Kinase | ATP + 2-deoxyadenosine => ADP + dAMP(2-) + proton | cytosol | 2.7.1.145, 2.7.1.74, 2.7.1.76 | (WP_000148217.1 or IAY_RS24295 or IAY_RS11040 or IAY_RS24290 or WP_000160233.1) and (IAY_RS24295 or IAY_RS11040 or IAY_RS24290) | -
NTD6: 5-Nucleotidase (dAMP) | dAMP(2-) + Water => 2-deoxyadenosine + hydrogenphosphate | cytosol | 3.1.3.5, 3.1.3.89 | IAY_RS01355 or IAY_RS06340 | -
GK1: Guanylate Kinase (GMP:ATP) | ATP + GMP <=> ADP + GDP | cytosol | 2.7.4.8 | (WP_001257742.1 or IAY_RS05175) or (IAY_RS05175 or WP_001257742.1) | -
GMPR: GMP Reductase | GMP + 2 proton + Nicotinamide adenine dinucleotide phosphate - reduced => IMP + Nicotinamide adenine dinucleotide phosphate + Ammonium | cytosol | 1.7.1.7 | 718222.3.3947.peg | -
IMPD: IMP Dehydrogenase | Water + IMP + Nicotinamide adenine dinucleotide => proton + Nicotinamide adenine dinucleotide - reduced + Xanthosine 5-phosphate | cytosol | 1.1.1.205 | 718222.3.6773_19.peg | -
GMPS2: GMP Synthase | ATP + L-glutamine + Water + Xanthosine 5-phosphate => AMP + L-glutamate + GMP + 2 proton + Diphosphate | cytosol | 6.3.5.2 | 718222.3.3905_17.peg | -
NTD9: 5-Nucleotidase (GMP) | GMP + Water => Guanosine + hydrogenphosphate | cytosol | 3.1.3.5 | IAY_RS01355 or IAY_RS06340 | -
GNNUC: Guanosine ribohydrolase | Guanosine + Water => Guanine + D-ribose | cytosol | 3.2.2.1 | WP_001125039.1 or IAY_RS03300 or IAY_RS00115 or IAY_RS31495 or IAY_RS21045 or IAY_RS00960 or IAY_RS22460 or WP_001223689.1 | -
r1384: Guanosine Aminohydrolase | Guanosine + Water + proton <=> Ammonium + xanthosine | cytosol | 3.5.4.15 | WP_000803959.1 or IAY_RS15905 | -
XTSNH: Xanthosine hydrolase | Water + xanthosine => D-ribose + Xanthine | cytosol | 3.2.2.8 | IAY_RS00115 or IAY_RS21045 or IAY_RS31495 or IAY_RS03300 or WP_001125039.1 or WP_001223689.1 or IAY_RS22460 or IAY_RS00960 | -
NTD10: 5-Nucleotidase (XMP) | Water + Xanthosine 5-phosphate => hydrogenphosphate + xanthosine | cytosol | 3.1.3.5 | IAY_RS06340 or IAY_RS01355 | -
NTD8: 5-Nucleotidase (dGMP) | dGMP + Water => Deoxyguanosine + hydrogenphosphate | cytosol | 3.1.3.5, 3.1.3.89 | IAY_RS06340 or IAY_RS01355 | -
r0456: ATP:Deoxyguanosine 5-Phosphotransferase | ATP + Deoxyguanosine => ADP + dGMP + proton | cytosol | 2.7.1.113 | ((IAY_RS24290 or IAY_RS11040 or IAY_RS24295) and (WP_000148217.1 or IAY_RS11040 or IAY_RS24290 or WP_000160233.1 or IAY_RS24295)) or (WP_000160233.1 or IAY_RS24290 or IAY_RS11040 or IAY_RS24295 or WP_000148217.1) | -

Genes: IAY_RS03980, IAY_RS06450, WP_000437463.1, IAY_RS22745, WP_000748640.1, IAY_RS00730, WP_000531324.1, 718222.3.6401_17.peg, WP_001048995.1, WP_000552024.1, IAY_RS11480, IAY_RS16930, IAY_RS26890, WP_000219323.1, WP_000153595.1, IAY_RS06310, WP_000067931.1, 718222.3.2407.peg, 718222.3.3934.peg, WP_000853597.1, IAY_RS25145, IAY_RS27120, WP_000412339.1, IAY_RS07720, WP_001080542.1, WP_000537080.1, IAY_RS00660, WP_000106089.1, IAY_RS01515, IAY_RS00910, IAY_RS15490, WP_000361254.1, WP_000148217.1, IAY_RS24295, IAY_RS11040, IAY_RS24290, WP_000160233.1, WP_001257742.1, IAY_RS05175, IAY_RS24235, WP_000677218.1, WP_000280851.1, IAY_RS25185, WP_001274618.1, IAY_RS10995, WP_000380490.1, IAY_RS15655, IAY_RS32335, IAY_RS06270, IAY_RS13610, WP_001243070.1, IAY_RS06265, WP_001983022.1, WP_001078446.1, WP_000110707.1, 718222.3.3947.peg, 718222.3.3905_17.peg, WP_001125039.1, IAY_RS03300, IAY_RS00115, IAY_RS31495, IAY_RS21045, IAY_RS00960, IAY_RS22460, WP_001223689.1, IAY_RS10100, IAY_RS10105, IAY_RS10110, 718222.3.6773_19.peg, WP_001114470.1, IAY_RS15400, WP_000415883.1, 718222.3.2315_16.peg, IAY_RS06340, IAY_RS01355, WP_000815946.1, IAY_RS29490, IAY_RS16200, IAY_RS16195, IAY_RS03575, WP_000940082.1, 718222.3.3058_11.peg, 718222.3.3060_4.peg, 718222.3.3130_20.peg, WP_000803959.1, IAY_RS15905